One subsystem of Model Exported from COBRA Toolbox (emilpaulitz/PCM), a genome-scale metabolic model of an organism or community that the file does not name: 36 reactions and 48 genes.

1. N6-(1,2-dicarboxyethyl)AMP AMP-lyase (fumarate-forming), EC 4.3.2.2
   adenylo-succinate → Adenosine 5-monophosphate + Fumarate  (chloroplast)

2. ATP:AMP phosphotransferase, EC 2.7.4.3
   Adenosine 5-triphosphate + Adenosine 5-monophosphate ⇌ 2 Adenosine 5-diphosphate  (chloroplast)
   Genes: LOC119996457

3. ATP:UMP phosphotransferase, EC 2.7.4.14, 2.7.4.22
   Adenosine 5-triphosphate + Uridine 5-phosphate ⇌ Adenosine 5-diphosphate + Uridine diphosphate  (chloroplast)
   Genes: LOC120001327 or LOC120008641

4. ATP:dAMP phosphotransferase, EC 2.7.4.3
   Adenosine 5-triphosphate + dAMP ⇌ Adenosine 5-diphosphate + dADP  (chloroplast)
   Genes: LOC119996457 or lcl_NC_052247.1_prot_XP_038678788.1_483

5. ATP:GMP phosphotransferase, EC 2.7.4.8
   Adenosine 5-triphosphate + GMP ⇌ Adenosine 5-diphosphate + Guanosine diphosphate + 2 H+, proton  (chloroplast)
   Note: Imported from aragem model, gpr from Uniprot

6. ATP:CMP phosphotransferase, EC 2.7.4.14, 2.7.4.25
   Adenosine 5-triphosphate + Cytidine 5-monophosphate ⇌ Adenosine 5-diphosphate + CDP  (chloroplast)
   Note: Imported from aragem model, gpr from Uniprot

7. ATP:thymidine 5'-phosphotransferase, EC 2.7.1.145, 2.7.1.21
   Adenosine 5-triphosphate + H+, proton + Thymidine → Adenosine 5-diphosphate + dTMP  (chloroplast)
   Genes: LOC119988352 or LOC119990637 or LOC120004815
   Note: Imported from aragem model, gpr from Uniprot

8. ATP:deoxyuridine 5'-phosphotransferase, EC 2.7.1.145, 2.7.1.21
   Adenosine 5-triphosphate + H+, proton + Deoxyuridine → Adenosine 5-diphosphate + dUMP  (chloroplast)
   Genes: LOC119988352 or LOC119990637 or LOC120004815
   Note: Imported from aragem model, gpr from Uniprot

9. IMP:NAD+ oxidoreductase, EC 1.1.1.205
   H2O, water + NAD+ + H+, proton + Inosine 5-Monophosphate ⇌ NADH + Xanthosine 5'-phosphate  (chloroplast)
   Note: Evidence and GPR from Uniprot or BRENDA

10. xanthosine 5'-phosphate phosphohydrolase, EC 3.1.3.5
   H2O, water + Xanthosine 5'-phosphate → Orthophosphate + 2 H+, proton + Xanthosine  (chloroplast)
   Genes: lcl_NC_052244.1_prot_XP_038718838.1_2840
   Note: Evidence and GPR from Uniprot or BRENDA

11. dUTP nucleotidohydrolase, EC 3.6.1.23
   H2O, water + H+, proton + dUTP → Diphosphate, Pyrophosphate + dUMP  (chloroplast)
   Genes: unknown gene
   Note: Evidence and GPR from Uniprot or BRENDA

12. AMP:diphosphate phospho-D-ribosyltransferase, EC 2.4.2.7
   Diphosphate, Pyrophosphate + Adenosine 5-monophosphate ⇌ 5-Phosphoribosyl 1-pyrophosphate + Adenine  (chloroplast)
   Genes: LOC120009570

13. adenosine:phosphate alpha-D-ribosyltransferase, EC 2.4.2.1
   Orthophosphate + 2 H+, proton + Adenosine ⇌ Adenine + alpha-D-Ribose 1-phosphate  (chloroplast)
   Genes: Potri.001G272700 or Potri.015G038800 or Potri.006G095000 or Potri.005G239900 or Potri.003G126800 or Potri.012G047600 or Potri.001G464400 or Potri.002G167800 or Potri.016G107300 or Potri.009G040200 or Potri.001G104600 or Potri.003G125400 or Potri.016G109300 or Potri.001G272800 or Potri.001G106100 or Potri.011G162500 or Potri.016G033200 or Potri.001G246900 or Potri.009G067200 or Potri.014G094900 or Potri.002G021800 or Potri.009G067100 or Potri.006G035400
   Note: Evidence and GPR from Uniprot or BRENDA

14. UMP:diphosphate phospho-alpha-D-ribosyltransferase, EC 2.4.2.9
   Diphosphate, Pyrophosphate + Uridine 5-phosphate ⇌ Uracil + 5-Phosphoribosyl 1-pyrophosphate  (chloroplast)
   Genes: LOC120013276

15. adenosine aminohydrolase, EC 3.5.4.4
   H2O, water + H+, proton + Adenosine → Ammonia + Inosine  (chloroplast)
   Genes: Potri.011G000100
   Note: Evidence and GPR from Uniprot or BRENDA

16. inosine:phosphate alpha-D-ribosyltransferase, EC 2.4.2.1
   Orthophosphate + 2 H+, proton + Inosine → alpha-D-Ribose 1-phosphate + Hypoxanthine  (chloroplast)
   Genes: Potri.001G272700 or Potri.015G038800 or Potri.006G095000 or Potri.005G239900 or Potri.003G126800 or Potri.012G047600 or Potri.001G464400 or Potri.002G167800 or Potri.016G107300 or Potri.009G040200 or Potri.001G104600 or Potri.003G125400 or Potri.016G109300 or Potri.001G272800 or Potri.001G106100 or Potri.011G162500 or Potri.016G033200 or Potri.001G246900 or Potri.009G067200 or Potri.014G094900 or Potri.002G021800 or Potri.009G067100 or Potri.006G035400
   Note: Evidence and GPR from Uniprot or BRENDA

17. inosine ribohydrolase, EC 3.2.2.1, 3.2.2.2
   H2O, water + Inosine → D-Ribose + Hypoxanthine  (chloroplast)
   Genes: Potri.007G144600 or Potri.013G028500 or Potri.010G027000 or Potri.008G197400 or Potri.008G197500
   Note: Evidence and GPR from Uniprot or BRENDA

18. cytidine aminohydrolase, EC 3.5.4.5
   H2O, water + H+, proton + Cytidine → Ammonia + Uridine  (chloroplast)
   Genes: Potri.006G150600 or Potri.018G066400
   Note: Evidence and GPR from Uniprot or BRENDA

19. ATP:uridine 5'-phosphotransferase, EC 2.7.1.213, 2.7.1.48
   Adenosine 5-triphosphate + Uridine → Adenosine 5-diphosphate + H+, proton + Uridine 5-phosphate  (chloroplast)
   Genes: lcl_NC_052243.1_prot_XP_038718214.1_1302 or lcl_NC_052243.1_prot_XP_038718215.1_1303
   Note: Imported from aragem model, gpr from Uniprot

20. UTP:formate 2'-oxidoreductase, EC 1.1.98.6
   Formate + Uridine triphosphate + H+, proton → H2O, water + CO2, carbon dioxide + dUTP  (chloroplast)
   Note: Evidence and GPR from Uniprot or BRENDA

21. ATP pyrophosphohydrolase
   H2O, water + Adenosine 5-triphosphate → Diphosphate, Pyrophosphate + Adenosine 5-monophosphate + H+, proton  (chloroplast)

22. adenosine 5'-monophosphate phosphohydrolase, EC 3.1.3.5
   H2O, water + Adenosine 5-monophosphate → Orthophosphate + Adenosine  (chloroplast)
   Genes: lcl_NC_052244.1_prot_XP_038718838.1_2840
   Note: Evidence and GPR from Uniprot or BRENDA

23. AMP aminohydrolase, EC 3.5.4.17, 3.5.4.6
   H2O, water + Adenosine 5-monophosphate + H+, proton → Ammonia + Inosine 5-Monophosphate  (chloroplast)
   Genes: Potri.006G102000 or Potri.016G119300 or Potri.010G034800
   Note: Evidence and GPR from Uniprot or BRENDA

24. inosine 5'-monophosphate phosphohydrolase, EC 3.1.3.5, 3.1.3.99
   H2O, water + Inosine 5-Monophosphate → Orthophosphate + Inosine  (chloroplast)
   Genes: lcl_NC_052244.1_prot_XP_038718838.1_2840
   Note: Evidence and GPR from Uniprot or BRENDA

25. guanosine:phosphate alpha-D-ribosyltransferase, EC 2.4.2.1, 2.4.2.15
   Orthophosphate + 2 H+, proton + Guanosine → alpha-D-Ribose 1-phosphate + Guanine  (chloroplast)
   Genes: Potri.001G272700 or Potri.015G038800 or Potri.006G095000 or Potri.005G239900 or Potri.003G126800 or Potri.012G047600 or Potri.001G464400 or Potri.002G167800 or Potri.016G107300 or Potri.009G040200 or Potri.001G104600 or Potri.003G125400 or Potri.016G109300 or Potri.001G272800 or Potri.001G106100 or Potri.011G162500 or Potri.016G033200 or Potri.001G246900 or Potri.009G067200 or Potri.014G094900 or Potri.002G021800 or Potri.009G067100 or Potri.006G035400
   Note: Evidence and GPR from Uniprot or BRENDA

26. ATP:guanosine 5'-phosphotransferase, EC 2.7.1.73
   Adenosine 5-triphosphate + H+, proton + Guanosine → Adenosine 5-diphosphate + GMP  (chloroplast)
   Note: Evidence and GPR from Uniprot or BRENDA

27. guanosine 5'-monophosphate phosphohydrolase, EC 3.1.3.5
   H2O, water + GMP → Orthophosphate + 2 H+, proton + Guanosine  (chloroplast)
   Genes: lcl_NC_052244.1_prot_XP_038718838.1_2840
   Note: Evidence and GPR from Uniprot or BRENDA

28. deoxycytidine aminohydrolase, EC 3.5.4.5
   H2O, water + H+, proton + Deoxycytidine → Ammonia + Deoxyuridine  (chloroplast)
   Genes: Potri.006G150600 or Potri.018G066400
   Note: Evidence and GPR from Uniprot or BRENDA

29. dCMP aminohydrolase, EC 3.5.4.12
   H2O, water + H+, proton + dCMP → Ammonia + dUMP  (chloroplast)
   Genes: Potri.012G097800 or Potri.015G096400
   Note: Evidence and GPR from Uniprot or BRENDA

30. cytidine-5'-monophosphate phosphohydrolase, EC 3.1.3.5, 3.1.3.91
   H2O, water + Cytidine 5-monophosphate → Orthophosphate + Cytidine  (chloroplast)
   Genes: lcl_NC_052244.1_prot_XP_038718838.1_2840
   Note: Evidence and GPR from Uniprot or BRENDA

31. ATP:cytidine 5'-phosphotransferase, EC 2.7.1.213, 2.7.1.48
   Adenosine 5-triphosphate + Cytidine → Adenosine 5-diphosphate + Cytidine 5-monophosphate + H+, proton  (chloroplast)
   Genes: lcl_NC_052243.1_prot_XP_038718214.1_1302 or lcl_NC_052243.1_prot_XP_038718215.1_1303
   Note: Imported from aragem model, gpr from Uniprot

32. GTP:cytidine 5'-phosphotransferase, EC 2.7.1.48
   Guanosine triphosphate + Cytidine → Guanosine diphosphate + Cytidine 5-monophosphate + H+, proton  (chloroplast)
   Genes: lcl_NC_052243.1_prot_XP_038718214.1_1302 or lcl_NC_052243.1_prot_XP_038718215.1_1303
   Note: Imported from aragem model, gpr from Uniprot

33. uridine 5'-monophosphate phosphohydrolase, EC 3.1.3.5
   H2O, water + Uridine 5-phosphate → Orthophosphate + Uridine  (chloroplast)
   Genes: lcl_NC_052244.1_prot_XP_038718838.1_2840
   Note: Evidence and GPR from Uniprot or BRENDA

34. GTP:uridine 5'-phosphotransferase, EC 2.7.1.48
   Guanosine triphosphate + Uridine → Guanosine diphosphate + H+, proton + Uridine 5-phosphate  (chloroplast)
   Genes: lcl_NC_052243.1_prot_XP_038718214.1_1302 or lcl_NC_052243.1_prot_XP_038718215.1_1303
   Note: Imported from aragem model, gpr from Uniprot

35. dCTP aminohydrolase, EC 3.5.4.13
   H2O, water + dCTP → Ammonia + 3 H+, proton + dUTP  (chloroplast)
   Note: Evidence and GPR from Uniprot or BRENDA

36. xanthosine-5'-phosphate:ammonia ligase (AMP-forming), EC 6.3.5.2
   Adenosine 5-triphosphate + Ammonia + Xanthosine 5'-phosphate → Diphosphate, Pyrophosphate + Adenosine 5-monophosphate + 2 H+, proton + GMP  (chloroplast)
   Note: Evidence and GPR from Uniprot or BRENDA

Subsystem: Nucleotide metabolism